sucrose degradation VII (sucrose 3-dehydrogenase) in an organism or community that the file does not name
Subsystem of filtered-Reactions.tbl (DriesClose/Validation-PaRMMoSaHN), a genome-scale metabolic model of an organism or community that the file does not name. It holds 3 reactions and 2 genes.

reaction | equation | compartment | EC | gene rule | PMID
rxn00547_c0: ATP:D-fructose 6-phosphotransferase | ATP + D-Fructose -> H+ + ADP + D-fructose-6-phosphate | cytosol | 2.7.1.4 | NOEMGP_06225 or NOEMGP_15455 | -
rxn15081_c0: ATP:D-fructose 6-phosphotransferase | ATP + D-Fructose -> H+ + ADP + 6-O-phosphonato-beta-D-fructofuranose | cytosol | 2.7.1.4 | NOEMGP_06225 or NOEMGP_15455 | -
rxn15435_c0: ATP:D-fructose 6-phosphotransferase | ATP + FRUCTOSE -> H+ + ADP + 6-O-phosphonato-beta-D-fructofuranose | cytosol | 2.7.1.4 | NOEMGP_06225 or NOEMGP_15455 | -